Histidine metabolism in Gardnerella vaginalis
Subsystem of 2702.94 (emmamglass/Gardnerella_Pangenome), a genome-scale metabolic model of Gardnerella vaginalis. It holds 11 reactions and 12 genes.
The model file names no subsystems; reactions are grouped by the subsystem or pathway that their identifiers have in BiGG, VMH, KEGG or MetaCyc, so a group may be only a fragment of its pathway.
The model names genes by KEGG entries, such as blm:BLLJ_0868. These are probably homologs, not this organism's own genes.

reaction | equation | compartment | EC | gene rule | PMID
rxn19213_c: Phosphoribosyladenosine Triphosphate:Pyrophosphate Phosphoribosyltransferase | ATP + PRPP -> Phosphoribosyl-ATP + PPi + H+ | cytosol | 2.4.2.17 | blm:BLLJ_0868 | -
rxn19898_c: Phosphoribosyl-Atp Pyrophosphatase | H2O + Phosphoribosyl-ATP -> Phosphoribosyl-AMP + PPi + 2 H+ | cytosol | 3.6.1.31 | vff:VITFI_CDS0187 or bpsp:AH67_04295 | -
rxn30697_c: 1-(5-phospho-D-ribosyl)-AMP 1,6-hydrolase | H2O + Phosphoribosyl-AMP <-> phosphoribosylformiminoaicar-phosphate | cytosol | 3.5.4.19 | vff:VITFI_CDS0187 or bad:BAD_0788 | -
rxn20608_c: 1-(5-Phosphoribosyl)-5-[(5-Phosphoribosylamino)Methylideneamino]Imidazole-4-Carboxamide Ketol-Isomerase | phosphoribosylformiminoaicar-phosphate <-> phosphoribulosylformimino-AICAR-phosphate | cytosol | 5.3.1.16 | agn:AFK25_12990 | -
rxn19830_c: GLUTAMIDOTRANS-RXN | phosphoribulosylformimino-AICAR-phosphate + L-Glutamine -> D-erythro-imidazol-glycerol-phosphate + AICAR + L-Glutamate + H+ | cytosol | 2.4.2.-, 4.1.3.-, 4.3.2.10 | bsca:BBSC_1856 or bgx:ESN35_05745 | -
rxn38148_c: 5-Amino-2-oxopentanoate:2-oxoglutarate aminotransferase | imidazole acetol-phosphate + L-Glutamate <-> 2-Oxoglutarate + L-histidinol-phosphate | cytosol | 2.6.1.9 | bgx:ESN35_02905 | -
rxn30698_c: HISTIDPHOS-RXN | L-histidinol-phosphate + H2O -> L-Histidinol + Phosphate | cytosol | 3.1.3.15 | bast:BAST_0925 | -
rxn19896_c: Histidinol dehydrogenase | NAD + L-Histidinol <-> NADH + H+ + L-Histidinal | cytosol | 1.1.1.23 | bang:BBAG_0489 | -
rxn19892_c: Histidinal dehydrogenase | L-Histidinal + H2O + NAD <-> NADH + 2 H+ + L-Histidine | cytosol | 1.1.1.23 | bang:BBAG_0489 | -
rxn30708_c: D-erythro-1-(Imidazol-4-yl)glycerol 3-phosphate hydro-lyase | D-erythro-imidazol-glycerol-phosphate -> H2O + imidazole acetol-phosphate | cytosol | 4.2.1.19 | bks:BBKW_1437 | -
rxn02085_c: 4,5-Dihydro-4-oxo-5-imidazolepropanoate hydro-lyase | 4-Imidazolone-5-propanoate <-> Urocanate + H2O | cytosol | 4.2.1.49 | rsa:RSal33209_1322 | -

Genes: bast:BAST_0925, bsca:BBSC_1856, bgx:ESN35_05745, blm:BLLJ_0868, vff:VITFI_CDS0187, bpsp:AH67_04295, bad:BAD_0788, rsa:RSal33209_1322, agn:AFK25_12990, bang:BBAG_0489, bgx:ESN35_02905, bks:BBKW_1437